One subsystem of Path2Models BMID000000141452, a genome-scale metabolic model of Desulfovibrio salexigens (strain ATCC 14822 / DSM 2638 / NCIB 8403 / VKM B-1763): 22 reactions and 27 genes.
The model assigns no subsystems; reactions are grouped by the KEGG pathway of their KEGG reaction, so a group may be only a fragment of its pathway. Arrows are two-way because the pipeline did not curate directions.

1. 5,10-methylenetetrahydrofolate,NADPH:dUMP C-methyltransferase, EC 2.1.1.148
   H(+) + (6R)-5,10-methylenetetrahydrofolate + dUMP + NADPH <=> dTMP + NADP(+) + (6S)-5,6,7,8-tetrahydrofolate  (intracellular)
   Genes: Desal_3189 or MetaCyc_GHES_3278_MONOMER
   KEGG R06613

2. 5,10-Methylenetetrahydrofolate:dUMP C-methyltransferase, EC 2.1.1.45
   (6R)-5,10-methylenetetrahydrofolate + dUMP <=> dTMP + dihydrofolate(2-)  (intracellular)
   KEGG R02101

3. 5,6,7,8-tetrahydrofolate:NADP+ oxidoreductase, EC 1.5.1.3
   H(+) + dihydrofolate(2-) + NADPH <=> NADP(+) + (6S)-5,6,7,8-tetrahydrofolate  (intracellular)
   Genes: MetaCyc_GHES_584_MONOMER
   KEGG R00939

4. 5-methyltetrahydrofolate:NADP+ oxidoreductase, EC 1.5.1.20, 1.7.99.5
   H(+) + (6R)-5,10-methylenetetrahydrofolate + NADPH <=> 5-methyltetrahydrofolate(2-) + NADP(+)  (intracellular)
   Genes: Desal_2300
   KEGG R01224

5. 5-Methyltetrahydrofolate:L-homocysteine S-methyltransferase, EC 2.1.1.13, 2.1.1.14
   L-methionine zwitterion + (6S)-5,6,7,8-tetrahydrofolate <=> homocysteine zwitterion + 5-methyltetrahydrofolate(2-)  (intracellular)
   Genes: Desal_3661 or Desal_0813 or MetaCyc_GHES_3766_MONOMER
   KEGG R00946

6. 5-methyltetrahydrofolate:NAD+ oxidoreductase, EC 1.5.1.20
   H(+) + NADH(2-) + (6R)-5,10-methylenetetrahydrofolate <=> 5-methyltetrahydrofolate(2-) + NAD(+)  (intracellular)
   Genes: Desal_2300 or MetaCyc_GHES_824_MONOMER or MetaCyc_GHES_2349_MONOMER
   KEGG R07168

7. 5-methyltetrahydrofolate:ferredoxin oxidoreductase, EC 1.5.7.1
   2 H(+) + 2 reduced ferredoxin + (6R)-5,10-methylenetetrahydrofolate <=> 2 oxidized ferredoxin + 5-methyltetrahydrofolate(2-)  (intracellular)
   Genes: Desal_2300
   KEGG R01217

8. Trimethylsulfonium:tetrahydrofolate N-methyltransferase, EC 2.1.1.19
   H(+) + 5-methyltetrahydrofolate(2-) + dimethyl sulfide <=> trimethylsulfonium + (6S)-5,6,7,8-tetrahydrofolate  (intracellular)
   KEGG R02573

9. 10-Formyltetrahydrofolate:5'-phosphoribosylglycinamide formyltransferase, EC 2.1.2.2
   H(+) + N(2)-formyl-N(1)-(5-phospho-D-ribosyl)glycinamide(2-) + (6S)-5,6,7,8-tetrahydrofolate <=> 10-formyltetrahydrofolate(2-) + N(1)-(5-phospho-D-ribosyl)glycinamide(1-)  (intracellular)
   Genes: Desal_0252 or Desal_2014 or Desal_1158 or Desal_1457 or MetaCyc_GHES_259_MONOMER
   KEGG R04325

10. 10-Formyltetrahydrofolate:5'-phosphoribosyl-5-amino-4-imidazolecarboxamide formyltransferase, EC 2.1.2.3
   10-formyltetrahydrofolate(2-) + 5-amino-1-(5-phospho-D-ribosyl)imidazole-4-carboxamide(2-) <=> 5-formamido-1-(5-phospho-D-ribosyl)imidazole-4-carboxamide(2-) + (6S)-5,6,7,8-tetrahydrofolate  (intracellular)
   Genes: Desal_1158 or Desal_1457 or Desal_0252 or Desal_2014 or MetaCyc_GHES_1482_MONOMER
   KEGG R04560

11. 5,10-Methylenetetrahydrofolate:glycine hydroxymethyltransferase, EC 2.1.2.1
   (6R)-5,10-methylenetetrahydrofolate + H2O + glycine <=> L-serine + (6S)-5,6,7,8-tetrahydrofolate  (intracellular)
   Genes: Desal_0657 or Desal_1305 or Desal_1927 or MetaCyc_GHES_1095_MONOMER or MetaCyc_GHES_665_MONOMER or MetaCyc_GHES_1328_MONOMER
   KEGG R00945

12. S-aminomethyldihydrolipoylprotein:(6S)-tetrahydrofolate aminomethyltransferase (ammonia-forming), EC 2.1.2.10
   NH4(+) + dihydrolipoylprotein + (6R)-5,10-methylenetetrahydrofolate <=> (6S)-5,6,7,8-tetrahydrofolate + S(8)-aminomethyldihydrolipoylprotein  (intracellular)
   Genes: Desal_1927 or Desal_0657 or Desal_1305
   KEGG R04125

13. 10-Formyltetrahydrofolate amidohydrolase, EC 3.5.1.10
   H2O + 10-formyltetrahydrofolate(2-) <=> H(+) + formate + (6S)-5,6,7,8-tetrahydrofolate  (intracellular)
   Genes: Desal_2950 or MetaCyc_GHES_3022_MONOMER
   KEGG R00944

14. Formate:tetrahydrofolate ligase (ADP-forming), EC 3.5.4.9, 6.3.4.3
   ATP + formate + (6S)-5,6,7,8-tetrahydrofolate <=> 10-formyltetrahydrofolate(2-) + ADP + phosphate  (intracellular)
   Genes: Desal_0252 or Desal_1158 or Desal_1457 or Desal_2014 or MetaCyc_GHES_3527_MONOMER
   KEGG R00943

15. 5,10-Methenyltetrahydrofolate 5-hydrolase (decyclizing), EC 3.5.4.9, 6.3.4.3
   H2O + (6R)-5,10-methenyltetrahydrofolate <=> H(+) + 10-formyltetrahydrofolate(2-)  (intracellular)
   Genes: Desal_3423 or MetaCyc_GHES_3527_MONOMER
   KEGG R01655

16. 10-Formyltetrahydrofolate:L-methionyl-tRNA N-formyltransferase, EC 2.1.2.9
   (6S)-5,6,7,8-tetrahydrofolate + N-formylmethionyl-tRNA(fMet) <=> 10-formyltetrahydrofolate(2-) + Met-tRNA(Met)  (intracellular)
   Genes: Desal_0145
   KEGG R03940

17. R04326, EC 2.1.2.2
   H2O + N(1)-(5-phospho-D-ribosyl)glycinamide(1-) + (6R)-5,10-methenyltetrahydrofolate <=> 2 H(+) + N(2)-formyl-N(1)-(5-phospho-D-ribosyl)glycinamide(2-) + (6S)-5,6,7,8-tetrahydrofolate  (intracellular)
   Genes: Desal_0252 or Desal_2014
   KEGG R04326

18. 5,10-Methylenetetrahydrofolate:D-alanine 2-hydroxymethyltransferase, EC 2.1.2.7
   D-alanine zwitterion + (6R)-5,10-methylenetetrahydrofolate + H2O <=> 2-methylserine zwitterion + (6S)-5,6,7,8-tetrahydrofolate  (intracellular)
   Genes: Desal_0657 or Desal_1305 or Desal_1927
   KEGG R01225

19. 5,10-methylenetetrahydrofolate:NAD+ oxidoreductase, EC 1.5.1.15, 1.5.1.5
   (6R)-5,10-methylenetetrahydrofolate + NAD(+) <=> NADH(2-) + (6R)-5,10-methenyltetrahydrofolate  (intracellular)
   Genes: Desal_3423 or MetaCyc_GHES_3527_MONOMER
   KEGG R01218

20. 5,10-methylenetetrahydrofolate:NADP+ oxidoreductase, EC 1.5.1.5
   (6R)-5,10-methylenetetrahydrofolate + NADP(+) <=> (6R)-5,10-methenyltetrahydrofolate + NADPH  (intracellular)
   Genes: Desal_3423 or MetaCyc_GHES_3527_MONOMER
   KEGG R01220

21. 5-Formyltetrahydrofolate cyclo-ligase (ADP-forming), EC 6.3.3.2
   H(+) + ATP + 5-Formyltetrahydrofolate <=> H(+) + (6R)-5,10-methenyltetrahydrofolate + ADP + phosphate  (intracellular)
   Genes: Desal_3715
   KEGG R02301

22. S-Aminomethyldihydrolipoylprotein:(6S)-tetrahydrofolate aminomethyltransferase (ammonia-forming), EC 2.1.2.10
   H2O + (6R)-5,10-methenyltetrahydrofolate <=> H(+) + 5-Formyltetrahydrofolate  (intracellular)
   Genes: Desal_1927
   KEGG R02300

Subsystem: One carbon pool by folate